One subsystem of Bifidobacterium breve DSM 20213 (Lishijiagg/GEM_for_AI_training), a genome-scale metabolic model of Bifidobacterium breve DSM 20213 = JCM 1192: 8 reactions and 4 genes.
The model file names no subsystems; reactions are grouped by the subsystem or pathway that their identifiers have in BiGG, VMH, KEGG or MetaCyc, so a group may be only a fragment of its pathway.

- H2O + Stachyose ⇌ D-Galactose + Raffinose in the cytosol. A-galactosidase (stachyose), encoded by BBBR_RS09535 or BBBR_RS06830 or BBBR_RS09535 or BBBR_RS01270 or BBBR_RS01270.
- 2 H2O + Kestose (2 fru, 1 glc inulin-type fructo-oligosaccharide) → 2 D-Fructose + D-glucose in the extracellular. Beta-2-1 fructan degradation, extracellular, no gene assigned.
- 3 H2O + Kestotetraose (3 fru, 1 glc inulin-type fructo-oligosaccharide) → 3 D-Fructose + D-glucose in the extracellular. Beta-2-1 fructan degradation, extracellular, no gene assigned.
- 4 H2O + Kestopentaose (4 fru, 1 glc inulin-type fructo-oligosaccharide) → 4 D-Fructose + D-glucose in the extracellular. Beta-2-1 fructan degradation, extracellular, no gene assigned.
- Apigenin 7-O-beta-D-glucoside + UDP-apiose ⇌ UDP + Apigenin 7-O-[beta-D-apiosyl-(1->2)-beta-D-glucoside] in the cytosol. UDP-apiose:apigenin 7-O-beta-D-glucoside 2-O-beta-D-apiofuranosyltransferase, encoded by tgt.
- 3 H2O + Xylooligosaccharide, xylotetraose → 4 Aldehydo-D-xylose in the cytosol. Xylotetraose degradation, no gene assigned.
- Cellotetrose + 3 H2O → 4 D-glucose in the cytosol. Cellotetraose degradation, no gene assigned.
- Galactan (ECMDB21653) + 4 H2O → 4 D-Galactose in the extracellular. Beta-galactosidase (galactan), assumed extracellular, no gene assigned.

Genes: BBBR_RS09535, BBBR_RS06830, BBBR_RS01270, tgt

Subsystem: Plant polysaccharide degradation